Valine, leucine, and isoleucine metabolism in Clostridium perfringens ATCC 13124
Subsystem of EMBL GEMs Clostridium perfringens ATCC 13124, a genome-scale metabolic model of Clostridium perfringens ATCC 13124. It holds 6 reactions and 2 genes.
The model file names no subsystems; reactions are grouped by the subsystem or pathway that their identifiers have in BiGG, VMH, KEGG or MetaCyc, so a group may be only a fragment of its pathway.

reaction | equation | compartment | EC | gene rule | PMID
ILETA: Isoleucine transaminase | 2-Oxoglutarate + L-Isoleucine <=> (S)-3-Methyl-2-oxopentanoate + L-Glutamate | cytosol | 2.6.1.42 | I6G60_RS07750 | -
LEUTA: Leucine transaminase | 2-Oxoglutarate + L-Leucine <=> 4-Methyl-2-oxopentanoate + L-Glutamate | cytosol | 2.6.1.67 | I6G60_RS07750 | -
LLEUDr: L leucine dehydrogenase | H2O + L-Leucine + NAD+ <=> 4-Methyl-2-oxopentanoate + H+ + NADH + Ammonium | cytosol | 1.4.1.9 | - | -
VALTA: Valine transaminase | 2-Oxoglutarate + L-Valine <=> 3-Methyl-2-oxobutanoate + L-Glutamate | cytosol | 2.6.1.6 | I6G60_RS07750 | -
VALDHr: Valine dehydrogenase | H2O + NAD+ + L-Valine <=> 3-Methyl-2-oxobutanoate + H+ + NADH + Ammonium | cytosol | 1.4.1.23, 1.4.1.9 | - | -
THRD_L: L-threonine deaminase | L-Threonine => 2-Oxobutanoate + Ammonium | cytosol | 4.3.1.19 | WP_003460673.1 | -